Cysteine Metabolism in an organism or community that the file does not name
Subsystem of 120 (SBRG/bigg_models), a genome-scale metabolic model of an organism or community that the file does not name. It holds 14 reactions and 25 genes.

1. Alanyl aminopeptidase (cys-gly), EC 3.4.11.1, 3.4.11.2, 3.4.11.23
   H2O + Cys-Gly -> Glycine + L-Cysteine  (cytosol)
   Genes: c0383 or c1075 or c5360 or c3048

2. Cysteine Desulfhydrase, EC 4.4.1.1, 4.4.1.28, 4.4.1.8
   H2O + L-Cysteine -> Hydrogen sulfide + Pyruvate + Ammonium  (cytosol)
   Genes: c4631 or c3742

3. Cysteine synthase, EC 2.5.1.47, 2.5.1.65
   Hydrogen sulfide + O-Acetyl-L-serine -> L-Cysteine + Acetate + H+  (cytosol)
   Genes: c2948 or c2955

4. D-cysteine desulfhydrase, EC 4.4.1.15
   H2O + D-Cysteine -> Hydrogen sulfide + Pyruvate + Ammonium  (cytosol)
   Genes: c2333

5. L-cysteine sulfinic acid desulfurase, EC 4.1.1.12, 4.4.1.1
   3-Sulfino-L-alanine + 2 H+ -> L-Alanine + sulfur dioxide  (cytosol)
   Genes: c3381

6. 3-mercaptopyruvate sulfurtransferase, EC 2.8.1.2
   Mercaptopyruvate + Hydrogen cyanide -> Thiocyanate + H+ + Pyruvate  (cytosol)
   Genes: c3044

7. Sulfate adenyltransferase, EC 2.7.7.4
   GTP + ATP + Sulfate + H2O -> Adenosine 5'-phosphosulfate + GDP + Phosphate + Diphosphate  (cytosol)
   Genes: c3318 and c3319

8. Adenylyl-sulfate kinase, EC 2.7.1.25
   Adenosine 5'-phosphosulfate + ATP -> H+ + 3'-Phosphoadenylyl sulfate + ADP  (cytosol)
   Genes: c3317

9. Phosphoadenylyl-sulfate reductase (thioredoxin), EC 1.8.4.8
   Reduced thioredoxin + 3'-Phosphoadenylyl sulfate -> Adenosine 3',5'-bisphosphate + 2 H+ + Sulfite + Oxidized thioredoxin  (cytosol)
   Genes: (c3321 and c3107) or (c3321 and c4701)

10. 3',5'-bisphosphate nucleotidase, EC 3.1.3.7, 3.1.3.97
   H2O + Adenosine 3',5'-bisphosphate -> AMP + Phosphate  (cytosol)
   Genes: c5313

11. SULRi
   3 Nicotinamide adenine dinucleotide phosphate - reduced + 5 H+ + Sulfite -> 3 H2O + 3 Nicotinamide adenine dinucleotide phosphate + Hydrogen sulfide  (cytosol)
   Genes: c3322 and c3323

12. Phosphoadenylyl-sulfate reductase (glutaredoxin), EC 1.8.4.8
   3'-Phosphoadenylyl sulfate + glutaredoxin (reduced) -> Adenosine 3',5'-bisphosphate + 2 H+ + Sulfite + glutaredoxin (oxidized)  (cytosol)
   Genes: (c3321 and c0982) or (c3321 and c1331) or (c3321 and c2048) or (c3321 and c4433)

13. Serine O-acetyltransferase, EC 2.3.1.30
   Acetyl-CoA + L-Serine <-> O-Acetyl-L-serine + Coenzyme A  (cytosol)
   Genes: c4429

14. S-sulfo-L-cysteine sulfite lyase
   S-Sulfo-L-cysteine + 2 Reduced glutathione -> Sulfite + Oxidized glutathione + H+ + L-Cysteine  (cytosol)